One subsystem of Path2Models BMID000000142271, a genome-scale metabolic model of Bartonella vinsonii subsp. berkhoffii (strain Winnie): 3 reactions and 3 genes.
The model assigns no subsystems; reactions are grouped by the KEGG pathway of their KEGG reaction, so a group may be only a fragment of its pathway. Arrows are two-way because the pipeline did not curate directions.

1. 5,10-Methylenetetrahydrofolate:glycine hydroxymethyltransferase, EC 2.1.2.1
   (6R)-5,10-methylenetetrahydrofolate + H2O + glycine <-> L-serine + (6S)-5,6,7,8-tetrahydrofolate  (intracellular)
   Genes: BVwin_08170 or BVwin_11690
   KEGG R00945

2. L-Asparagine amidohydrolase, EC 3.5.1.1, 3.5.1.38, 3.5.5.4
   NH4(+) + L-aspartate(1-) <-> L-asparagine zwitterion + H2O  (intracellular)
   Genes: BVwin_01860
   KEGG R00485

3. L-aspartate:ammonia ligase (AMP-forming), EC 6.3.1.1, 6.3.5.4
   H(+) + diphosphate(3-) + AMP + L-asparagine zwitterion <-> NH4(+) + ATP + L-aspartate(1-)  (intracellular)
   Genes: BVwin_01860
   KEGG R00483

Subsystem: Cyanoamino acid metabolism